Cardiolipin Biosynthesis CL(i-13:0/i-18:0/a-17:0/i-22:0) (SMP0058912, PW059845)

Organism: Homo sapiens
Category: Disease

Reactions:
1. NADH + Dihydroxyacetone phosphate + Hydrogen Ion => NAD + Glycerol 3-phosphate; catalyst: Glycerol-3-phosphate dehydrogenase [NAD(+)], cytoplasmic (GPD1)
2. Isotridecanoyl-CoA + Glycerol 3-phosphate => Coenzyme A + LPA(i-13:0/0:0); catalyst: Glycerol-3-phosphate acyltransferase 1, mitochondrial (GPAM)
3. LPA(i-13:0/0:0) + Isooctadecanoyl-CoA => Coenzyme A + PA(i-13:0/i-18:0); catalyst: 1-acyl-sn-glycerol-3-phosphate acyltransferase epsilon (AGPAT5)
4. Cytidine triphosphate + PA(i-13:0/i-18:0) => CDP-DG(i-13:0/i-18:0) + Pyrophosphate; catalyst: Phosphatidate cytidylyltransferase 2 (CDS2); EC 2.7.7.41
5. CDP-DG(i-13:0/i-18:0) + Glycerol 3-phosphate => Cytidine monophosphate + PGP(i-13:0/i-18:0); catalyst: CDP-diacylglycerol--glycerol-3-phosphate 3-phosphatidyltransferase, mitochondrial (PGS1); EC 2.7.8.5
6. PGP(i-13:0/i-18:0) + Water => PG(i-13:0/i-18:0) + Phosphate; catalyst: Phosphatidylglycerophosphatase and protein-tyrosine phosphatase 1 (PTPMT1)
7. PG(i-13:0/i-18:0) + CDP-DG(a-17:0/i-22:0) => Cytidine monophosphate + CL(i-13:0/i-18:0/a-17:0/i-22:0); catalyst: Cardiolipin synthase (CRLS1)

Linked pathways:
Glycolysis via Dihydroxyacetone phosphate

Proteins:
Phosphatidate cytidylyltransferase 2 (CDS2, O95674); Cardiolipin synthase (CRLS1, Q9UJA2); CDP-diacylglycerol--glycerol-3-phosphate 3-phosphatidyltransferase, mitochondrial (PGS1, Q32NB8); Glycerol-3-phosphate acyltransferase 1, mitochondrial (GPAM, Q9HCL2); Glycerol-3-phosphate dehydrogenase [NAD(+)], cytoplasmic (GPD1, P21695); Phosphatidylglycerophosphatase and protein-tyrosine phosphatase 1 (PTPMT1, Q8WUK0); 1-acyl-sn-glycerol-3-phosphate acyltransferase epsilon (AGPAT5, Q9NUQ2)

Metabolites:
CDP-DG(a-17:0/i-22:0); CDP-DG(i-13:0/i-18:0); CL(i-13:0/i-18:0/a-17:0/i-22:0); Coenzyme A; Cytidine monophosphate; Cytidine triphosphate; Dihydroxyacetone phosphate; Glycerol 3-phosphate; Hydrogen Ion; Isooctadecanoyl-CoA; Isotridecanoyl-CoA; LPA(i-13:0/0:0); NAD; NADH; PA(i-13:0/i-18:0); PG(i-13:0/i-18:0); PGP(i-13:0/i-18:0); Phosphate; Pyrophosphate; Water

Summary:
Cardiolipin (CL) is an important component of the inner mitochondrial membrane where it constitutes about 20% of the total lipid composition. It is essential for the optimal function of numerous enzymes that are involved in mitochondrial energy metabolism. (Wikipedia) Cardiolipin biosynthesis occurs mainly in the mitochondria, but there also exists an alternative synthesis route for CDP-diacylglycerol that takes place in the endoplasmic reticulum. This second route may supplement this pathway. All membrane-localized enzymes are coloured dark green in the image. First, dihydroxyacetone phosphate (or glycerone phosphate) from glycolysis is used by the cytosolic enzyme glycerol-3-phosphate dehydrogenase [NAD(+)] to synthesize sn-glycerol 3-phosphate. Second, the mitochondrial outer membrane enzyme glycerol-3-phosphate acyltransferase esterifies an acyl-group to the sn-1 position of sn-glycerol 3-phosphate to form 1-acyl-sn-glycerol 3-phosphate (lysophosphatidic acid or LPA). Third, the enzyme 1-acyl-sn-glycerol-3-phosphate acyltransferase converts LPA into phosphatidic acid (PA or 1,2-diacyl-sn-glycerol 3-phosphate) by esterifying an acyl-group to the sn-2 position of the glycerol backbone. PA is then transferred to the inner mitochondrial membrane to continue cardiolipin synthesis. Fourth, magnesium-dependent phosphatidate cytidylyltransferase catalyzes the conversion of PA into CDP-diacylglycerol. Fifth, CDP-diacylglycerol--glycerol-3-phosphate 3-phosphatidyltransferase synthesizes phosphatidylglycerophosphate (PGP). Sixth, phosphatidylglycerophosphatase and protein-tyrosine phosphatase dephosphorylates PGP to form phosphatidylglycerol (PG). Last, cardiolipin synthase catalyzes the synthesis of cardiolipin by transferring a phosphatidyl group from a second CDP-diacylglycerol to PG. It requires a divalent metal cation cofactor. Newly synthesized cardiolipins undergo remodeling, a process carried out by the enzyme tafazzin. A mutated tafazzin gene disrupts this post-synthetic remodeling and causes Barth syndrome (BTHS), an X-linked human disease (PMID: 16973164). BTHS patients seem to lack acyl specificity and consequently, many potential cardiolipin species can exist (PMID: 16226238).

References:
PMID 16678169, PMID 21173190, PMID 22409430, PMID 18238778, PMID 16460752, PMID 24549054, PMID 7772607, PMID 14702039, PMID 17974005